Terpenoid backbone biosynthesis in Klebsiella pneumoniae subsp. pneumoniae (strain ATCC 700721 / MGH 78578)
Subsystem of Path2Models BMID000000140525, a genome-scale metabolic model of Klebsiella pneumoniae subsp. pneumoniae (strain ATCC 700721 / MGH 78578). It holds 16 reactions and 14 genes.
The model assigns no subsystems; reactions are grouped by the KEGG pathway of their KEGG reaction, so a group may be only a fragment of its pathway. Arrows are two-way because the pipeline did not curate directions.

reaction | equation | compartment | EC | gene rule | PMID
Acetyl-CoA:acetyl-CoA C-acetyltransferase | CoA + acetoacetyl-CoA(4-) <=> 2 acetyl-CoA(4-) | intracellular | 2.3.1.16, 2.3.1.9 | KPN_01693 or KPN_02055 or KPN_03268 | -
1-Deoxy-D-xylulose-5-phosphate pyruvate-lyase (carboxylating) | H(+) + pyruvate + D-glyceraldehyde 3-phosphate <=> CO(2) + 1-deoxy-D-xylulose 5-phosphate(2-) | intracellular | 2.2.1.7 | KPN_00372 | -
1-Deoxy-D-xylulose-5-phosphate isomeroreductase | H(+) + NADPH + 1-deoxy-D-xylulose 5-phosphate(2-) <=> 2-C-methyl-D-erythritol 4-phosphate(2-) + NADP(+) | intracellular | 1.1.1.267 | KPN_00186 | -
CTP: 2-C-Methyl-D-erythritol 4-phosphate cytidylyltransferase | H(+) + diphosphate(3-) + 4-CDP-2-C-methyl-D-erythritol(2-) <=> H(+) + 2-C-methyl-D-erythritol 4-phosphate(2-) + CTP(3-) | intracellular | 2.7.7.60 | KPN_03109 | -
dimethyallyl diphosphate:NADP+ oxidoreductase | Dimethylallyl diphosphate + H2O + NADP(+) <=> H(+) + NADPH + 1-hydroxy-2-methyl-2-(E)-butenyl 4-diphosphate | intracellular | 1.17.1.2 | KPN_00024 | -
(E)-4-hydroxy-3-methylbut-2-en-1-yl-diphosphate:oxidized ferredoxin oxidoreductase (hydrating) | H(+) + 2-C-methyl-D-erythritol 2,4-cyclic diphosphate(2-) + 2 reduced ferredoxin <=> 2 oxidized ferredoxin + H2O + 1-hydroxy-2-methyl-2-(E)-butenyl 4-diphosphate | intracellular | 1.17.7.1 | KPN_02845 | -
R08210 | Dimethylallyl diphosphate + H2O + NAD(+) <=> H(+) + NADH(2-) + 1-hydroxy-2-methyl-2-(E)-butenyl 4-diphosphate | intracellular | 1.17.1.2 | KPN_00024 | -
isopentenyl-diphosphate:NAD(P)+ oxidoreductase | H2O + NADP(+) + Isopentenyl diphosphate <=> H(+) + NADPH + 1-hydroxy-2-methyl-2-(E)-butenyl 4-diphosphate | intracellular | 1.17.1.2 | KPN_00024 | -
isopentenyl-diphosphate:NAD+ oxidoreductase | H2O + NAD(+) + Isopentenyl diphosphate <=> H(+) + NADH(2-) + 1-hydroxy-2-methyl-2-(E)-butenyl 4-diphosphate | intracellular | 1.17.1.2 | KPN_00024 | -
ATP:4-(Cytidine 5'-diphospho)-2-C-methyl-D-erythritol 2-phosphotransferase | H(+) + 4-CDP-2-C-methyl-D-erythritol 2-phosphate + ADP <=> 4-CDP-2-C-methyl-D-erythritol(2-) + ATP | intracellular | 2.7.1.148 | KPN_02237 | -
2-Phospho-4-(cytidine 5'-diphospho)-2-C-methyl-D-erythritol CMP-lyase (cyclizing) | 4-CDP-2-C-methyl-D-erythritol 2-phosphate <=> 2-C-methyl-D-erythritol 2,4-cyclic diphosphate(2-) + CMP | intracellular | 4.6.1.12 | KPN_03108 | -
Isopentenyl-diphosphate delta3-delta2-isomerase | Dimethylallyl diphosphate <=> Isopentenyl diphosphate | intracellular | 5.3.3.2 | KPN_03317 | -
GPPSYN-RXN | Dimethylallyl diphosphate + Isopentenyl diphosphate <=> Geranyl diphosphate + diphosphate(3-) | intracellular | 2.5.1.1, 2.5.1.10, 2.5.1.29 | KPN_00373 | -
Geranyl-diphosphate:isopentenyl-diphosphate geranyltrans-transferase | Geranyl diphosphate + Isopentenyl diphosphate <=> diphosphate(3-) + Farnesyl diphosphate | intracellular | 2.5.1.1, 2.5.1.10, 2.5.1.29 | KPN_00373 | -
(2E,6E)-farnesyl-diphosphate:isopentenyl-diphosphate cistransferase (adding 8 isopentenyl units) | Farnesyl diphosphate + 8 Isopentenyl diphosphate <=> 8 diphosphate(3-) + Undecaprenyl diphosphate | intracellular | 2.5.1.31 | KPN_00187 | -
(2E,6E)-farnesyl-diphosphate:isopentenyl-diphosphate farnesyltranstransferase (adding 5 isopentenyl units) | Farnesyl diphosphate + 5 Isopentenyl diphosphate <=> 5 diphosphate(3-) + all-trans-Octaprenyl diphosphate | intracellular | 2.5.1.90 | KPN_03597 | -